Omega-3 fatty acid metabolism in Homo sapiens
Subsystem of m2GEM (ssbio/Alveolar-Macrophage), a genome-scale metabolic model of Homo sapiens. It holds 68 reactions and 50 genes.

reaction | equation | compartment | EC | gene rule | PMID
MAR02472 | H+ + linolenoyl-CoA + NADPH + O2 -> (6Z,9Z,12Z,15Z)-octadecatetraenoyl-CoA + 2 H2O + NADP+ | cytosol | 1.14.19.- | FADS2 or FADS1 or FADS3 | -
MAR02475 | (6Z,9Z,12Z,15Z)-octadecatetraenoyl-CoA + H+ + malonyl-CoA -> 3-keto-eicosa-8,11,14,17-all-cis-tetraenoyl-CoA + CO2 + CoA | cytosol | 2.3.1.199 | ELOVL5 or ELOVL1 or ELOVL4 or ELOVL3 or ELOVL7 or ELOVL6 or ELOVL2 | 10970790
MAR02478 | 3-keto-eicosa-8,11,14,17-all-cis-tetraenoyl-CoA + H+ + NADPH -> 3(S)-hydroxy-all-cis-8,11,14,17-eicosatetraenoyl-CoA + NADP+ | cytosol | 1.1.1.330 | HSD17B12 | 10970790
MAR02480 | 3(S)-hydroxy-all-cis-8,11,14,17-eicosatetraenoyl-CoA -> eicosa-(2E,8Z,11Z,14Z,17Z)-pentaenoyl-CoA + H2O | cytosol | 4.2.1.134 | HACD3 or HIGD2A or HACD1 or HACD4 or HACD2 | 10970790
MAR02482 | eicosa-(2E,8Z,11Z,14Z,17Z)-pentaenoyl-CoA + H+ + NADPH -> (8Z,11Z,14Z,17Z)-eicosatetraenoyl-CoA + NADP+ | cytosol | 1.3.1.93 | TECR or TECRL | 10970790
MAR02484 | (8Z,11Z,14Z,17Z)-eicosatetraenoyl-CoA + H+ + NADPH + O2 -> (5Z,8Z,11Z,14Z,17Z)-eicosapentaenoyl-CoA + 2 H2O + NADP+ | cytosol | 1.14.19.- | FADS2 or FADS1 or FADS3 | -
MAR02486 | (5Z,8Z,11Z,14Z,17Z)-eicosapentaenoyl-CoA + H+ + malonyl-CoA -> 3-oxo-docosa-7,10,13,16,19-all-cis-pentaenoyl-CoA + CO2 + CoA | cytosol | 2.3.1.199 | ELOVL5 or ELOVL1 or ELOVL4 or ELOVL3 or ELOVL7 or ELOVL6 or ELOVL2 | 10970790
MAR02489 | 3-oxo-docosa-7,10,13,16,19-all-cis-pentaenoyl-CoA + H+ + NADPH -> 3(S)-hydroxy-docosa-7,10,13,16,19-all-cis-pentaenoyl-CoA + NADP+ | cytosol | 1.1.1.330 | HSD17B12 | 10970790
MAR02491 | 3(S)-hydroxy-docosa-7,10,13,16,19-all-cis-pentaenoyl-CoA -> 2-trans-7,10,13,16,19-all-cis-docosahexaenoyl-CoA + H2O | cytosol | 4.2.1.134 | HACD3 or HIGD2A or HACD1 or HACD4 or HACD2 | 10970790
MAR02493 | 2-trans-7,10,13,16,19-all-cis-docosahexaenoyl-CoA + H+ + NADPH -> (7Z,10Z,13Z,16Z,19Z)-docosapentaenoyl-CoA + NADP+ | cytosol | 1.3.1.93 | TECR or TECRL | 10970790
MAR02497 | (7Z,10Z,13Z,16Z,19Z)-docosapentaenoyl-CoA + H+ + malonyl-CoA -> CO2 + CoA + 3-oxo-all-cis-6,9,12,15,18-tetracosapentaenoyl-CoA | cytosol | 2.3.1.199 | ELOVL5 or ELOVL1 or ELOVL4 or ELOVL3 or ELOVL7 or ELOVL6 or ELOVL2 | 10970790
MAR02499 | H+ + NADPH + 3-oxo-all-cis-6,9,12,15,18-tetracosapentaenoyl-CoA -> 3(S)-hydroxy-tetracosa-9,12,15,18,21-all-cis-pentaenoyl-CoA + NADP+ | cytosol | 1.1.1.330 | HSD17B12 | 10970790
MAR02501 | 3(S)-hydroxy-tetracosa-9,12,15,18,21-all-cis-pentaenoyl-CoA -> 2-trans-9,12,15,18,21-all-cis-tetracosahexaenoyl-CoA + H2O | cytosol | 4.2.1.134 | HACD3 or HIGD2A or HACD1 or HACD4 or HACD2 | 10970790
MAR02503 | 2-trans-9,12,15,18,21-all-cis-tetracosahexaenoyl-CoA + H+ + NADPH -> (9Z,12Z,15Z,18Z,21Z)-tetracosapentaenoyl-CoA + NADP+ | cytosol | 1.3.1.93 | TECR or TECRL | 10970790
MAR02505 | (9Z,12Z,15Z,18Z,21Z)-tetracosapentaenoyl-CoA + H+ + NADH + O2 -> (6Z,9Z,12Z,15Z,18Z,21Z)-tetracosahexaenoyl-CoA + 2 H2O + NAD+ | cytosol | 1.14.19.3 | FADS2 or FADS1 or FADS3 | -
MAR02515 | (8Z,11Z,14Z,17Z)-eicosatetraenoyl-CoA + H+ + malonyl-CoA -> 3-oxo-docosa-10,13,16,19-all-cis-tetraenoyl-CoA + CO2 + CoA | cytosol | 2.3.1.199 | ELOVL5 or ELOVL1 or ELOVL4 or ELOVL3 or ELOVL7 or ELOVL6 or ELOVL2 | 10970790
MAR02516 | 3-oxo-docosa-10,13,16,19-all-cis-tetraenoyl-CoA + H+ + NADPH -> 3(S)-hydroxy-docosa-10,13,16,19-all-cis-tetraenoyl-CoA + NADP+ | cytosol | 1.1.1.330 | HSD17B12 | 10970790
MAR02518 | 3(S)-hydroxy-docosa-10,13,16,19-all-cis-tetraenoyl-CoA -> H2O + trans,cis,cis,cis,cis-2,10,13,16,19-docosapentaenoyl-CoA | cytosol | 4.2.1.134 | HACD3 or HIGD2A or HACD1 or HACD4 or HACD2 | 10970790
MAR02520 | H+ + NADPH + trans,cis,cis,cis,cis-2,10,13,16,19-docosapentaenoyl-CoA -> 10,13,16,19-docosatetraenoyl-CoA + NADP+ | cytosol | 1.3.1.93 | TECR or TECRL | 10970790
MAR02522 | 10,13,16,19-docosatetraenoyl-CoA + H+ + malonyl-CoA -> 3-oxo-tetracosa-12,15,18,21-all-cis-tetraenoyl-CoA + CO2 + CoA | cytosol | 2.3.1.199 | ELOVL5 or ELOVL1 or ELOVL4 or ELOVL3 or ELOVL7 or ELOVL6 or ELOVL2 | 10970790
MAR02524 | 3-oxo-tetracosa-12,15,18,21-all-cis-tetraenoyl-CoA + H+ + NADPH -> 3(S)-hydroxy-tetracosa-12,15,18,21-all-cis-tetraenoyl-CoA + NADP+ | cytosol | 1.1.1.330 | HSD17B12 | 10970790
MAR02526 | 3(S)-hydroxy-tetracosa-12,15,18,21-all-cis-tetraenoyl-CoA -> H2O + trans,cis,cis,cis,cis-2,12,15,18,21-tetracosapentaenoyl-CoA | cytosol | 4.2.1.134 | HACD3 or HIGD2A or HACD1 or HACD4 or HACD2 | 10970790
MAR02528 | H+ + NADPH + trans,cis,cis,cis,cis-2,12,15,18,21-tetracosapentaenoyl-CoA -> 12,15,18,21-tetracosatetraenoyl-CoA + NADP+ | cytosol | 1.3.1.93 | TECR or TECRL | 10970790
MAR02510 | (6Z,9Z,12Z,15Z,18Z,21Z)-tetracosahexaenoyl-CoA + FAD -> delta2-THA-CoA + FADH2 | peroxisome | 1.3.3.6 | ACOX3 or ACOX1 | 11734209
MAR02511 | delta2-THA-CoA + H2O -> 3-hydroxy-THA-CoA | peroxisome | 4.2.1.17 | HADHA and EHHADH and ECI1 and ECI2 | 11734209
MAR02512 | 3-hydroxy-THA-CoA + NAD+ -> 3-keto-THA-CoA + H+ + NADH | peroxisome | 1.1.1.35, 1.1.1.211 | ACAA1 and EHHADH and HSD17B4 | 11734209
(4Z,7Z,10Z,13Z,16Z,19Z)-docosahexaenoyl-CoA:acetyl-CoA C-acyltransferase | 3-keto-THA-CoA + CoA -> (4Z,7Z,10Z,13Z,16Z,19Z)-docosahexaenoyl-CoA + acetyl-CoA | peroxisome | 2.3.1.16 | ACAA1 and MYO5B | 11734209
MAR02530 | H+ + linolenoyl-CoA + malonyl-CoA -> 3-oxoeicosa-cis,cis,cis-11,14,17-trienoyl-CoA + CO2 + CoA | cytosol | 2.3.1.199 | ELOVL5 or ELOVL1 or ELOVL4 or ELOVL3 or ELOVL7 or ELOVL6 or ELOVL2 | 10970790
MAR02533 | 3-oxoeicosa-cis,cis,cis-11,14,17-trienoyl-CoA + H+ + NADPH -> (3S)-hydroxy-eicosa-cis,cis,cis-11,14,17-trienoyl-CoA + NADP+ | cytosol | 1.1.1.330 | HSD17B12 | 10970790
MAR02535 | (3S)-hydroxy-eicosa-cis,cis,cis-11,14,17-trienoyl-CoA -> H2O + trans,cis,cis,cis-2,11,14,17-eicosatetraenoyl-CoA | cytosol | 4.2.1.134 | HACD3 or HIGD2A or HACD1 or HACD4 or HACD2 | 10970790
MAR02537 | H+ + NADPH + trans,cis,cis,cis-2,11,14,17-eicosatetraenoyl-CoA -> (11Z,14Z,17Z)-eicosatrienoyl-CoA + NADP+ | cytosol | 1.3.1.93 | TECR or TECRL | 10970790
MAR02540 | (11Z,14Z,17Z)-eicosatrienoyl-CoA + H+ + malonyl-CoA -> 3-oxo-docosa-13,16,19-all-cis-trienoyl-CoA + CO2 + CoA | cytosol | 2.3.1.199 | ELOVL5 or ELOVL1 or ELOVL4 or ELOVL3 or ELOVL7 or ELOVL6 or ELOVL2 | 10970790
MAR02541 | 3-oxo-docosa-13,16,19-all-cis-trienoyl-CoA + H+ + NADPH -> 3(S)-hydroxy-docosa-13,16,19-all-cis-trienoyl-CoA + NADP+ | cytosol | 1.1.1.330 | HSD17B12 | 10970790
MAR02542 | 3(S)-hydroxy-docosa-13,16,19-all-cis-trienoyl-CoA -> H2O + trans,cis,cis,cis-2,13,16,19-docosatetraenoyl-CoA | cytosol | 4.2.1.134 | HACD3 or HIGD2A or HACD1 or HACD4 or HACD2 | 10970790
MAR02543 | H+ + NADPH + trans,cis,cis,cis-2,13,16,19-docosatetraenoyl-CoA -> 13,16,19-docosatrienoyl-CoA + NADP+ | cytosol | 1.3.1.93 | TECR or TECRL | 10970790
MAR02544 | EPA + O2 -> 5(S)-HpEPE | cytosol | 1.13.11.34 | ALOX5 | 10617998
MAR02545 | 5(S)-HEPE + H2O <-> 5(S)-HpEPE + 2 H+ | cytosol | - | - | 6330066
MAR02549 | 5(S)-HpEPE <-> H2O + leukotriene A5 | cytosol | - | - | 8847485
MAR02551 | H2O + leukotriene A5 <-> leukotriene B5 | cytosol | 3.3.2.6 | LTA4H | 6330066, 6096400
MAR02553 | H+ + leukotriene B5 + NADPH + O2 -> 20-hydroxy-LTB5 + H2O + NADP+ | cytosol | 1.14.13.30 | CYP4F11 or CYP4F22 or CYP4F2 or CYP4F8 or CYP4F3 | 8847485
MAR02546 | 5(S)-HEPE + NADP+ <-> 5-oxo-EPE + H+ + NADPH | cytosol | 1.1.1.184 | DHRS4 or CBR1 or CBR3 | 8847485
MAR02548 | 5(S)-HEPE + NADP+ <-> 5-oxo-EPE + H+ + NADPH | peroxisome | 1.1.1.184 | DHRS4 or CBR1 or CBR3 | 8847485
MAR02555 | H+ + leukotriene B5 + NADPH + O2 -> 20-hydroxy-LTB5 + H2O + NADP+ | endoplasmic reticulum | 1.14.13.30 | CYP4F11 or CYP4F22 or CYP4F2 or CYP4F8 or CYP4F3 | 8847485
MAR02556 | H2O + leukotriene C5 <-> glutamate + leukotriene D5 | cytosol | 2.3.2.2 | GGT5 or GGT1 or GGTLC2 or GGT7 or GGT6 | 6096400, 6330066
MAR02557 | EPA + O2 -> 15(R)-HpEPE | cytosol | 1.14.99.1 | PTGS2 or PTGS1 | 11034610
MAR02560 | 15(R)-HEPE + H2O <-> 15(R)-HpEPE + 2 H+ | cytosol | - | - | -
MAR02561 | 15(R)-HEPE + O2 -> 5(S),6(S)-epoxy-15(R)-HEPE + H2O | cytosol | 1.13.11.34 | ALOX5 | -
MAR02562 | 5(S),6(S)-epoxy-15(R)-HEPE + H2O -> 15-epi-lipoxin B5 | cytosol | 3.3.2.9, 3.3.2.10 | EPHX2 or EPHX1 | 11034610
MAR02563 | 5(S),6(S)-epoxy-15(R)-HEPE + H2O -> 15-epi-lipoxin A5 | cytosol | 3.3.2.9, 3.3.2.10 | EPHX2 or EPHX1 | 11034610
MAR02565 | EPA + O2 -> 5(S)-HpEPE | nucleus | 1.13.11.34 | ALOX5 | 10617998
MAR02566 | EPA + O2 -> 15(R)-HpEPE | nucleus | 1.14.99.1 | PTGS2 or PTGS1 | 11034610
MAR02567 | 15(R)-HEPE + H2O <-> 15(R)-HpEPE + 2 H+ | nucleus | - | - | -
MAR02568 | 15(R)-HEPE + O2 -> 5(S),6(S)-epoxy-15(R)-HEPE + H2O | nucleus | 1.13.11.34 | ALOX5 | 11034610
MAR02570 | EPA + O2 -> 15(R)-HpEPE | endoplasmic reticulum | 1.14.99.1 | PTGS2 or PTGS1 | 11034610
MAR02571 | 15(R)-HEPE + H2O <-> 15(R)-HpEPE + 2 H+ | endoplasmic reticulum | - | - | -
MAR02572 | 15(R)-HEPE + O2 -> 5(S),6(S)-epoxy-15(R)-HEPE + H2O | endoplasmic reticulum | 1.13.11.34 | ALOX5 | 11034610
MAR02573 | 5(S),6(S)-epoxy-15(R)-HEPE + H2O -> 15-epi-lipoxin A5 | endoplasmic reticulum | 3.3.2.9, 3.3.2.10 | EPHX2 or EPHX1 | 11034610
MAR02574 | 5(S),6(S)-epoxy-15(R)-HEPE + H2O -> 15-epi-lipoxin B5 | endoplasmic reticulum | 3.3.2.9, 3.3.2.10 | EPHX2 or EPHX1 | 11034610
MAR02576 | EPA + O2 -> 15(R)-HpEPE | peroxisome | 1.14.99.1 | PTGS2 or PTGS1 | 11034610
MAR02577 | 15(R)-HEPE + H2O <-> 15(R)-HpEPE + 2 H+ | peroxisome | - | - | -
MAR02578 | 15(R)-HEPE + O2 -> 5(S),6(S)-epoxy-15(R)-HEPE + H2O | peroxisome | 1.13.11.34 | ALOX5 | -
MAR02579 | 5(S),6(S)-epoxy-15(R)-HEPE + H2O -> 15-epi-lipoxin A5 | peroxisome | 3.3.2.9, 3.3.2.10 | EPHX2 or EPHX1 | 11034610
MAR02580 | 5(S),6(S)-epoxy-15(R)-HEPE + H2O -> 15-epi-lipoxin B5 | peroxisome | 3.3.2.9, 3.3.2.10 | EPHX2 or EPHX1 | 11034610
MAR02581 | EPA + H+ + NADPH + 2 O2 -> H2O + NADP+ + PGH3 | cytosol | 1.14.99.1 | PTGS2 or PTGS1 or TBCB | -
MAR02583 | PGH3 <-> prostaglandin E3 | cytosol | 5.3.99.3 | PTGES3 or PTGES2 or PTGES | 12234478
MAR02582 | EPA + H+ + NADPH + 2 O2 -> H2O + NADP+ + PGH3 | nucleus | 1.14.99.1 | PTGS2 or PTGS1 or TBCB | -
MAR02584 | PGH3 <-> prostaglandin E3 | nucleus | 5.3.99.3 | PTGES3 or PTGES2 or PTGES | 12234478
MAR02586 | (18R)-HEPE + O2 -> 5,6-epoxy,(18R)-HEPE + H2O | cytosol | 1.13.11.34 | ALOX5 | 11034610